glyoxylate cycle in an organism or community that the file does not name
Subsystem of output_orthofinder_from_IAI1 (PaulineGHG/aucomana), a genome-scale metabolic model of an organism or community that the file does not name. It holds 6 reactions and 9 genes.

1. bifunctional aconitate hydratase 2 and 2-methylisocitrate dehydratase (ACONITATEDEHYDR-RXN)
   citrate ⇌ cis-aconitate + H2O  (cytosol)
   Genes: (CP000802_1_0122) or (CP000802_1_1380)

2. cis-aconitate hydratase (ACONITATEHYDR-RXN)
   cis-aconitate + H2O ⇌ D-threo-isocitrate  (cytosol)
   Genes: (CP000802_1_0122) or (CP000802_1_1380)

3. isocitrate lyase (ISOCIT-CLEAV-RXN)
   D-threo-isocitrate ⇌ succinate + glyoxylate  (cytosol)
   Genes: CP000802_1_4250

4. malate synthase G (MALSYN-RXN)
   glyoxylate + acetyl-CoA + H2O → H+ + (S)-malate + CoA  (cytosol)
   Genes: (CP000802_1_4249) or (CP000802_1_3146)

5. malate dehydrogenase, (decarboxylating, NAD-requiring) (malic enzyme) (MALATE-DEH-RXN)
   (S)-malate + NAD+ ⇌ oxaloacetate + NADH + H+  (cytosol)
   Genes: (CP000802_1_3427) or (CP000802_1_1557)

6. citrate synthase (CITSYN-RXN)
   acetyl-CoA + H2O + oxaloacetate → citrate + CoA + H+  (cytosol)
   Genes: (CP000802_1_0766) or (CP000802_1_0398)